modelKMX_PHO (edkerk/pcSecYeastSpecies): Transport (part 30 of 101)
Organism: an organism or community that the file does not name
21476 reactions and 269 genes.
The model file names no subsystems; reactions are grouped by the subsystem or pathway that their identifiers have in BiGG, VMH, KEGG or MetaCyc, so a group may be only a fragment of its pathway.

- 10 H2O[endoplasmic reticulum] + KLMA_70191_OG_M1_G3M9 [endoplasmic reticulum] → 10 D-glucose[endoplasmic reticulum] + KLMA_70191_OG_M1_G2M9 [endoplasmic reticulum]. KLMA_70191_OG_M1_ERNG_FLI_NG_Cwh41p_complex ER Glycan trimming I, no gene assigned.
- 10 H2O[endoplasmic reticulum] + KLMA_70191_OG_M1_G2M9 [endoplasmic reticulum] → 10 D-glucose[endoplasmic reticulum] + KLMA_70191_OG_M1_G1M9 [endoplasmic reticulum]. KLMA_70191_OG_M1_ERNG_FLII_NG_Rot2p_complex ER Glycan trimming II, no gene assigned.
- 10 H2O[endoplasmic reticulum] + KLMA_70191_OG_M1_G1M9 [endoplasmic reticulum] → 10 D-glucose[endoplasmic reticulum] + KLMA_70191_OG_M1_M9 [endoplasmic reticulum]. KLMA_70191_OG_M1_ERNG_FLIII_NG_Rot2p_complex ER Glycan trimming III, no gene assigned.
- 10 H2O[endoplasmic reticulum] + KLMA_70191_OG_M1_M9 [endoplasmic reticulum] → 10 D-mannose [endoplasmic reticulum] + KLMA_70191_OG_M1_M8 [endoplasmic reticulum]. KLMA_70191_OG_M1_ERNG_FLIV_NG_Mns1p_complex ER demanosylation I, no gene assigned.
- H2O[endoplasmic reticulum] + GTP [endoplasmic reticulum] + KLMA_70191_OG_M1_M8 [endoplasmic reticulum] → H+[endoplasmic reticulum] + GDP [endoplasmic reticulum] + phosphate [endoplasmic reticulum] + KLMA_70191_OG_M1_M8_COP_coated [endoplasmic reticulum]. KLMA_70191_OG_M1_M8_COPII_TransM_ERGL1B_sec_Sec12p_Sar1p_Sec23p_Sec24p_Bet1p_Bos1p_complex Pre budding complex forming for soluble proteins, no gene assigned.
- KLMA_70191_OG_M1_M8_COP_coated [endoplasmic reticulum] → KLMA 70191 OG M1 M8 COP coated [cytoplasm]. KLMA_70191_OG_M1_M8_COPII_common_ERGLA_Sec12p_Sar1p_Sec23p_Sec24p_Erv29p COPII formation, no gene assigned.
- H2O [cytoplasm] + GTP [cytoplasm] + KLMA 70191 OG M1 M8 COP coated [cytoplasm] → H+ [cytoplasm] + phosphate [cytoplasm] + GDP [cytoplasm] + KLMA 70191 OG M1 M8[Golgi] [Golgi]. KLMA_70191_OG_M1_M8_COPII_common_ERGLA_Ypt1p_Uso1p_bug1p_Bet3p_Bet5p_Trs20p_Trs23p_Trs31p_Trs33p COPII fusion, no gene assigned.
- 29 H2O[endoplasmic reticulum] + 29 ATP [endoplasmic reticulum] + KLMA_70191_OG_M1_M9 [endoplasmic reticulum] → 29 H+[endoplasmic reticulum] + 29 phosphate [endoplasmic reticulum] + 29 ADP [endoplasmic reticulum] + KLMA_70191_OG_M1_M9_misf [endoplasmic reticulum]. KLMA 70191 OG M1 M9 ERAD misfold sec Kar2p complex, no gene assigned.
- 10 H2O[endoplasmic reticulum] + KLMA_70191_OG_M1_M9_misf_G1 [endoplasmic reticulum] → 10 D-mannose [endoplasmic reticulum] + KLMA_70191_OG_M1_M9_misf_G2 [endoplasmic reticulum]. KLMA_70191_OG_M1_M9_ER demanosylation_s_ERAD3A_sec_Mns1p_complex, no gene assigned.
- 10 H2O[endoplasmic reticulum] + KLMA_70191_OG_M1_M9_misf_G2 [endoplasmic reticulum] → 10 D-mannose [endoplasmic reticulum] + KLMA_70191_OG_M1_M9_misf_G3 [endoplasmic reticulum]. KLMA_70191_OG_M1_M9_ERNG_FL_NG_Htm1p_Pdi1P complex ER demanosylation, no gene assigned.
- 290 H2O[endoplasmic reticulum] + 290 ATP [endoplasmic reticulum] + KLMA_70191_OG_M1_M9_misf2 [endoplasmic reticulum] → 290 H+[endoplasmic reticulum] + 290 phosphate [endoplasmic reticulum] + 290 ADP [endoplasmic reticulum] + KLMA_70191_OG_M1_M9_misfolding_acc [endoplasmic reticulum]. KLMA 70191 OG M1 M9 cycle accumulation sec acc kar2p complex, no gene assigned.
- 5 H2O[endoplasmic reticulum] + KLMA_70199_OG_M1_G3M9 [endoplasmic reticulum] → 5 D-glucose[endoplasmic reticulum] + KLMA_70199_OG_M1_G2M9 [endoplasmic reticulum]. KLMA_70199_OG_M1_ERNG_FLI_NG_Cwh41p_complex ER Glycan trimming I, no gene assigned.
- 5 H2O[endoplasmic reticulum] + KLMA_70199_OG_M1_G2M9 [endoplasmic reticulum] → 5 D-glucose[endoplasmic reticulum] + KLMA_70199_OG_M1_G1M9 [endoplasmic reticulum]. KLMA_70199_OG_M1_ERNG_FLII_NG_Rot2p_complex ER Glycan trimming II, no gene assigned.
- 5 H2O[endoplasmic reticulum] + KLMA_70199_OG_M1_G1M9 [endoplasmic reticulum] → 5 D-glucose[endoplasmic reticulum] + KLMA_70199_OG_M1_M9 [endoplasmic reticulum]. KLMA_70199_OG_M1_ERNG_FLIII_NG_Rot2p_complex ER Glycan trimming III, no gene assigned.
- 5 H2O[endoplasmic reticulum] + KLMA_70199_OG_M1_M9 [endoplasmic reticulum] → 5 D-mannose [endoplasmic reticulum] + KLMA_70199_OG_M1_M8 [endoplasmic reticulum]. KLMA_70199_OG_M1_ERNG_FLIV_NG_Mns1p_complex ER demanosylation I, no gene assigned.
- H2O[endoplasmic reticulum] + GTP [endoplasmic reticulum] + KLMA_70199_OG_M1_M8 [endoplasmic reticulum] → H+[endoplasmic reticulum] + GDP [endoplasmic reticulum] + phosphate [endoplasmic reticulum] + KLMA_70199_OG_M1_M8_COP_coated [endoplasmic reticulum]. KLMA_70199_OG_M1_M8_COPII_TransM_ERGL1B_sec_Sec12p_Sar1p_Sec23p_Sec24p_Bet1p_Bos1p_complex Pre budding complex forming for soluble proteins, no gene assigned.
- KLMA_70199_OG_M1_M8_COP_coated [endoplasmic reticulum] → KLMA 70199 OG M1 M8 COP coated [cytoplasm]. KLMA_70199_OG_M1_M8_COPII_common_ERGLA_Sec12p_Sar1p_Sec23p_Sec24p_Erv29p COPII formation, no gene assigned.
- H2O [cytoplasm] + GTP [cytoplasm] + KLMA 70199 OG M1 M8 COP coated [cytoplasm] → H+ [cytoplasm] + phosphate [cytoplasm] + GDP [cytoplasm] + KLMA 70199 OG M1 M8[Golgi] [Golgi]. KLMA_70199_OG_M1_M8_COPII_common_ERGLA_Ypt1p_Uso1p_bug1p_Bet3p_Bet5p_Trs20p_Trs23p_Trs31p_Trs33p COPII fusion, no gene assigned.
- 13 H2O[endoplasmic reticulum] + 13 ATP [endoplasmic reticulum] + KLMA_70199_OG_M1_M9 [endoplasmic reticulum] → 13 H+[endoplasmic reticulum] + 13 phosphate [endoplasmic reticulum] + 13 ADP [endoplasmic reticulum] + KLMA_70199_OG_M1_M9_misf [endoplasmic reticulum]. KLMA 70199 OG M1 M9 ERAD misfold sec Kar2p complex, no gene assigned.
- 6-O-2-O-((2-aminoethyl)phosphoryl)-alpha-D-mannosyl-(1-2)-{alpha-D-mannosyl-2-O-((2-aminoethyl)phosphoryl)-(1-2)-alpha-D-mannosyl-(1-6)-2-O-((2-aminoethyl)phosphoryl)-alpha-D-mannosyl-(1-4)-alpha-D-glucosaminyl}-O-acyl-1-phosphatidyl-1D-myo-inositol [endoplasmic reticulum] + KLMA_40539 [endoplasmic reticulum] → H2O[endoplasmic reticulum] + KLMA_40539_GPI_G1 [endoplasmic reticulum]. KLMA_40539_GPI_the luminal part of the protein is attached to a GPI anchor via a phosphoethanolaminethe luminal part of the protein is attached to a GPI anchor via a phosphoethanolamine_GPIR_complex, no gene assigned.
- KLMA_40539_GPI_G1 [endoplasmic reticulum] → palmitate [endoplasmic reticulum membrane] + KLMA_40539_GPI_G2 [endoplasmic reticulum]. KLMA_40539_GPI_removes the acyl chain from the inositol_Bst1p, no gene assigned.
- 5 H2O[endoplasmic reticulum] + KLMA_70199_OG_M1_M9_misf_G1 [endoplasmic reticulum] → 5 D-mannose [endoplasmic reticulum] + KLMA_70199_OG_M1_M9_misf_G2 [endoplasmic reticulum]. KLMA_70199_OG_M1_M9_ER demanosylation_s_ERAD3A_sec_Mns1p_complex, no gene assigned.
- 5 H2O[endoplasmic reticulum] + KLMA_70199_OG_M1_M9_misf_G2 [endoplasmic reticulum] → 5 D-mannose [endoplasmic reticulum] + KLMA_70199_OG_M1_M9_misf_G3 [endoplasmic reticulum]. KLMA_70199_OG_M1_M9_ERNG_FL_NG_Htm1p_Pdi1P complex ER demanosylation, no gene assigned.
- 130 H2O[endoplasmic reticulum] + 130 ATP [endoplasmic reticulum] + KLMA_70199_OG_M1_M9_misf2 [endoplasmic reticulum] → 130 H+[endoplasmic reticulum] + 130 phosphate [endoplasmic reticulum] + 130 ADP [endoplasmic reticulum] + KLMA_70199_OG_M1_M9_misfolding_acc [endoplasmic reticulum]. KLMA 70199 OG M1 M9 cycle accumulation sec acc kar2p complex, no gene assigned.
- H2O[endoplasmic reticulum] + KLMA_70202_G3M9 [endoplasmic reticulum] → D-glucose[endoplasmic reticulum] + KLMA_70202_G2M9 [endoplasmic reticulum]. KLMA_70202_ERNG_FLI_NG_Cwh41p_complex ER Glycan trimming I, no gene assigned.
- H2O[endoplasmic reticulum] + KLMA_70202_G2M9 [endoplasmic reticulum] → D-glucose[endoplasmic reticulum] + KLMA_70202_G1M9 [endoplasmic reticulum]. KLMA_70202_ERNG_FLII_NG_Rot2p_complex ER Glycan trimming II, no gene assigned.
- H2O[endoplasmic reticulum] + KLMA_70202_G1M9 [endoplasmic reticulum] → D-glucose[endoplasmic reticulum] + KLMA_70202_M9 [endoplasmic reticulum]. KLMA_70202_ERNG_FLIII_NG_Rot2p_complex ER Glycan trimming III, no gene assigned.
- H2O[endoplasmic reticulum] + KLMA_70202_M9 [endoplasmic reticulum] → D-mannose [endoplasmic reticulum] + KLMA_70202_M8 [endoplasmic reticulum]. KLMA_70202_ERNG_FLIV_NG_Mns1p_complex ER demanosylation I, no gene assigned.
- H2O[endoplasmic reticulum] + GTP [endoplasmic reticulum] + KLMA_70202_M8 [endoplasmic reticulum] → H+[endoplasmic reticulum] + GDP [endoplasmic reticulum] + phosphate [endoplasmic reticulum] + KLMA_70202_M8_COP_coated [endoplasmic reticulum]. KLMA_70202_M8_COPII_TransM_ERGL1B_sec_Sec12p_Sar1p_Sec23p_Sec24p_Bet1p_Bos1p_complex Pre budding complex forming for soluble proteins, no gene assigned.
- KLMA_70202_M8_COP_coated [endoplasmic reticulum] → KLMA 70202 M8 COP coated [cytoplasm]. KLMA_70202_M8_COPII_common_ERGLA_Sec12p_Sar1p_Sec23p_Sec24p_Erv29p COPII formation, no gene assigned.
- H2O [cytoplasm] + GTP [cytoplasm] + KLMA 70202 M8 COP coated [cytoplasm] → H+ [cytoplasm] + phosphate [cytoplasm] + GDP [cytoplasm] + KLMA 70202 M8[Golgi] [Golgi]. KLMA_70202_M8_COPII_common_ERGLA_Ypt1p_Uso1p_bug1p_Bet3p_Bet5p_Trs20p_Trs23p_Trs31p_Trs33p COPII fusion, no gene assigned.
- 5 H2O[endoplasmic reticulum] + 5 ATP [endoplasmic reticulum] + KLMA_70202_M9 [endoplasmic reticulum] → 5 H+[endoplasmic reticulum] + 5 phosphate [endoplasmic reticulum] + 5 ADP [endoplasmic reticulum] + KLMA_70202_M9_misf [endoplasmic reticulum]. KLMA 70202 M9 ERAD misfold sec Kar2p complex, no gene assigned.
- H2O[endoplasmic reticulum] + KLMA_70202_M9_misf_G1 [endoplasmic reticulum] → D-mannose [endoplasmic reticulum] + KLMA_70202_M9_misf_G2 [endoplasmic reticulum]. KLMA_70202_M9_ER demanosylation_s_ERAD3A_sec_Mns1p_complex, no gene assigned.
- H2O[endoplasmic reticulum] + KLMA_70202_M9_misf_G2 [endoplasmic reticulum] → D-mannose [endoplasmic reticulum] + KLMA_70202_M9_misf_G3 [endoplasmic reticulum]. KLMA_70202_M9_ERNG_FL_NG_Htm1p_Pdi1P complex ER demanosylation, no gene assigned.
- 50 H2O[endoplasmic reticulum] + 50 ATP [endoplasmic reticulum] + KLMA_70202_M9_misf2 [endoplasmic reticulum] → 50 H+[endoplasmic reticulum] + 50 phosphate [endoplasmic reticulum] + 50 ADP [endoplasmic reticulum] + KLMA_70202_M9_misfolding_acc [endoplasmic reticulum]. KLMA 70202 M9 cycle accumulation sec acc kar2p complex, no gene assigned.
- 14 H2O[endoplasmic reticulum] + 14 ATP [endoplasmic reticulum] + KLMA_70214 [endoplasmic reticulum] → 14 H+[endoplasmic reticulum] + 14 phosphate [endoplasmic reticulum] + 14 ADP [endoplasmic reticulum] + KLMA_70214_misf [endoplasmic reticulum]. KLMA 70214 ERAD misfold sec Kar2p complex, no gene assigned.
- 140 H2O[endoplasmic reticulum] + 140 ATP [endoplasmic reticulum] + KLMA_70214_misf2 [endoplasmic reticulum] → 140 H+[endoplasmic reticulum] + 140 phosphate [endoplasmic reticulum] + 140 ADP [endoplasmic reticulum] + KLMA_70214_misfolding_acc [endoplasmic reticulum]. KLMA 70214 cycle accumulation sec acc kar2p complex, no gene assigned.
- H2O[endoplasmic reticulum] + GTP [endoplasmic reticulum] + KLMA_70214 [endoplasmic reticulum] → H+[endoplasmic reticulum] + GDP [endoplasmic reticulum] + phosphate [endoplasmic reticulum] + KLMA_70214_COP_coated [endoplasmic reticulum]. KLMA_70214_COPII_TransM_ERGL1B_sec_Sec12p_Sar1p_Sec23p_Sec24p_Bet1p_Bos1p_complex Pre budding complex forming for soluble proteins, no gene assigned.
- KLMA_70214_COP_coated [endoplasmic reticulum] → KLMA 70214 COP coated [cytoplasm]. KLMA_70214_COPII_common_ERGLA_Sec12p_Sar1p_Sec23p_Sec24p_Erv29p COPII formation, no gene assigned.
- H2O [cytoplasm] + GTP [cytoplasm] + KLMA 70214 COP coated [cytoplasm] → H+ [cytoplasm] + phosphate [cytoplasm] + GDP [cytoplasm] + KLMA_70214[Golgi] [Golgi]. KLMA_70214_COPII_common_ERGLA_Ypt1p_Uso1p_bug1p_Bet3p_Bet5p_Trs20p_Trs23p_Trs31p_Trs33p COPII fusion, no gene assigned.
- 4 H2O[endoplasmic reticulum] + 4 ATP [endoplasmic reticulum] + KLMA_70216_OG_M1 [endoplasmic reticulum] → 4 H+[endoplasmic reticulum] + 4 phosphate [endoplasmic reticulum] + 4 ADP [endoplasmic reticulum] + KLMA_70216_OG_M1_misf [endoplasmic reticulum]. KLMA 70216 OG M1 ERAD misfold sec Kar2p complex, no gene assigned.
- 40 H2O[endoplasmic reticulum] + 40 ATP [endoplasmic reticulum] + KLMA_70216_OG_M1_misf2 [endoplasmic reticulum] → 40 H+[endoplasmic reticulum] + 40 phosphate [endoplasmic reticulum] + 40 ADP [endoplasmic reticulum] + KLMA_70216_OG_M1_misfolding_acc [endoplasmic reticulum]. KLMA 70216 OG M1 cycle accumulation sec acc kar2p complex, no gene assigned.
- H2O[endoplasmic reticulum] + GTP [endoplasmic reticulum] + KLMA_70216_OG_M1 [endoplasmic reticulum] → H+[endoplasmic reticulum] + GDP [endoplasmic reticulum] + phosphate [endoplasmic reticulum] + KLMA_70216_OG_M1_COP_coated [endoplasmic reticulum]. KLMA_70216_OG_M1_COPII_TransM_ERGL1B_sec_Sec12p_Sar1p_Sec23p_Sec24p_Bet1p_Bos1p_complex Pre budding complex forming for soluble proteins, no gene assigned.
- KLMA_70216_OG_M1_COP_coated [endoplasmic reticulum] → KLMA 70216 OG M1 COP coated [cytoplasm]. KLMA_70216_OG_M1_COPII_common_ERGLA_Sec12p_Sar1p_Sec23p_Sec24p_Erv29p COPII formation, no gene assigned.
- H2O [cytoplasm] + GTP [cytoplasm] + KLMA 70216 OG M1 COP coated [cytoplasm] → H+ [cytoplasm] + phosphate [cytoplasm] + GDP [cytoplasm] + KLMA 70216 OG M1[Golgi] [Golgi]. KLMA_70216_OG_M1_COPII_common_ERGLA_Ypt1p_Uso1p_bug1p_Bet3p_Bet5p_Trs20p_Trs23p_Trs31p_Trs33p COPII fusion, no gene assigned.
- H2O[endoplasmic reticulum] + KLMA_70218_GPI_G2 [endoplasmic reticulum] → oleate [endoplasmic reticulum] + KLMA_70218_GPI_G3 [endoplasmic reticulum]. KLMA_70218_GPI_removal of the unsaturated acyl chain at the sn-2 position of diacylglycerol to form lyso-GPI_Per1p, no gene assigned.
- H2O[endoplasmic reticulum] + KLMA_70218_GPI_G6_misf_G3 [endoplasmic reticulum] → 6-O-2-O-alpha-D-mannosyl-(1-2)-{alpha-D-mannosyl-2-O-((2-aminoethyl)phosphoryl)-(1-2)-alpha-D-mannosyl-(1-6)-2-O-((2-aminoethyl)phosphoryl)-alpha-D-mannosyl-(1-4)-alpha-D-glucosaminyl}-O-inositol-P-ceramide C (C26) [endoplasmic reticulum] + KLMA_70218_GPI_G6_misf_G4 [endoplasmic reticulum]. KLMA 70218 GPI G6 GPImisfoldII, no gene assigned.
- 70 H2O[endoplasmic reticulum] + 70 ATP [endoplasmic reticulum] + KLMA_70218_GPI_G6_misf2 [endoplasmic reticulum] → 70 H+[endoplasmic reticulum] + 70 phosphate [endoplasmic reticulum] + 70 ADP [endoplasmic reticulum] + KLMA_70218_GPI_G6_misfolding_acc [endoplasmic reticulum]. KLMA 70218 GPI G6 cycle accumulation sec acc kar2p complex, no gene assigned.
- 2 H2O[endoplasmic reticulum] + KLMA_70223_G3M9 [endoplasmic reticulum] → 2 D-glucose[endoplasmic reticulum] + KLMA_70223_G2M9 [endoplasmic reticulum]. KLMA_70223_ERNG_FLI_NG_Cwh41p_complex ER Glycan trimming I, no gene assigned.
- 2 H2O[endoplasmic reticulum] + KLMA_70223_G2M9 [endoplasmic reticulum] → 2 D-glucose[endoplasmic reticulum] + KLMA_70223_G1M9 [endoplasmic reticulum]. KLMA_70223_ERNG_FLII_NG_Rot2p_complex ER Glycan trimming II, no gene assigned.
- 2 H2O[endoplasmic reticulum] + KLMA_70223_G1M9 [endoplasmic reticulum] → 2 D-glucose[endoplasmic reticulum] + KLMA_70223_M9 [endoplasmic reticulum]. KLMA_70223_ERNG_FLIII_NG_Rot2p_complex ER Glycan trimming III, no gene assigned.
- 2 H2O[endoplasmic reticulum] + KLMA_70223_M9 [endoplasmic reticulum] → 2 D-mannose [endoplasmic reticulum] + KLMA_70223_M8 [endoplasmic reticulum]. KLMA_70223_ERNG_FLIV_NG_Mns1p_complex ER demanosylation I, no gene assigned.
- H2O[endoplasmic reticulum] + GTP [endoplasmic reticulum] + KLMA_70223_M8 [endoplasmic reticulum] → H+[endoplasmic reticulum] + GDP [endoplasmic reticulum] + phosphate [endoplasmic reticulum] + KLMA_70223_M8_COP_coated [endoplasmic reticulum]. KLMA_70223_M8_COPII_TransM_ERGL1B_sec_Sec12p_Sar1p_Sec23p_Sec24p_Bet1p_Bos1p_complex Pre budding complex forming for soluble proteins, no gene assigned.
- KLMA_70223_M8_COP_coated [endoplasmic reticulum] → KLMA 70223 M8 COP coated [cytoplasm]. KLMA_70223_M8_COPII_common_ERGLA_Sec12p_Sar1p_Sec23p_Sec24p_Erv29p COPII formation, no gene assigned.
- H2O [cytoplasm] + GTP [cytoplasm] + KLMA 70223 M8 COP coated [cytoplasm] → H+ [cytoplasm] + phosphate [cytoplasm] + GDP [cytoplasm] + KLMA 70223 M8[Golgi] [Golgi]. KLMA_70223_M8_COPII_common_ERGLA_Ypt1p_Uso1p_bug1p_Bet3p_Bet5p_Trs20p_Trs23p_Trs31p_Trs33p COPII fusion, no gene assigned.
- 8 H2O[endoplasmic reticulum] + 8 ATP [endoplasmic reticulum] + KLMA_70223_M9 [endoplasmic reticulum] → 8 H+[endoplasmic reticulum] + 8 phosphate [endoplasmic reticulum] + 8 ADP [endoplasmic reticulum] + KLMA_70223_M9_misf [endoplasmic reticulum]. KLMA 70223 M9 ERAD misfold sec Kar2p complex, no gene assigned.
- 2 H2O[endoplasmic reticulum] + KLMA_70223_M9_misf_G1 [endoplasmic reticulum] → 2 D-mannose [endoplasmic reticulum] + KLMA_70223_M9_misf_G2 [endoplasmic reticulum]. KLMA_70223_M9_ER demanosylation_s_ERAD3A_sec_Mns1p_complex, no gene assigned.
- 2 H2O[endoplasmic reticulum] + KLMA_70223_M9_misf_G2 [endoplasmic reticulum] → 2 D-mannose [endoplasmic reticulum] + KLMA_70223_M9_misf_G3 [endoplasmic reticulum]. KLMA_70223_M9_ERNG_FL_NG_Htm1p_Pdi1P complex ER demanosylation, no gene assigned.
- 80 H2O[endoplasmic reticulum] + 80 ATP [endoplasmic reticulum] + KLMA_70223_M9_misf2 [endoplasmic reticulum] → 80 H+[endoplasmic reticulum] + 80 phosphate [endoplasmic reticulum] + 80 ADP [endoplasmic reticulum] + KLMA_70223_M9_misfolding_acc [endoplasmic reticulum]. KLMA 70223 M9 cycle accumulation sec acc kar2p complex, no gene assigned.
- 14 H2O[endoplasmic reticulum] + 14 ATP [endoplasmic reticulum] + KLMA_70251_OG_M1 [endoplasmic reticulum] → 14 H+[endoplasmic reticulum] + 14 phosphate [endoplasmic reticulum] + 14 ADP [endoplasmic reticulum] + KLMA_70251_OG_M1_misf [endoplasmic reticulum]. KLMA 70251 OG M1 ERAD misfold sec Kar2p complex, no gene assigned.
- 140 H2O[endoplasmic reticulum] + 140 ATP [endoplasmic reticulum] + KLMA_70251_OG_M1_misf2 [endoplasmic reticulum] → 140 H+[endoplasmic reticulum] + 140 phosphate [endoplasmic reticulum] + 140 ADP [endoplasmic reticulum] + KLMA_70251_OG_M1_misfolding_acc [endoplasmic reticulum]. KLMA 70251 OG M1 cycle accumulation sec acc kar2p complex, no gene assigned.
- H2O[endoplasmic reticulum] + GTP [endoplasmic reticulum] + KLMA_70251_OG_M1 [endoplasmic reticulum] → H+[endoplasmic reticulum] + GDP [endoplasmic reticulum] + phosphate [endoplasmic reticulum] + KLMA_70251_OG_M1_COP_coated [endoplasmic reticulum]. KLMA_70251_OG_M1_COPII_TransM_ERGL1B_sec_Sec12p_Sar1p_Sec23p_Sec24p_Bet1p_Bos1p_complex Pre budding complex forming for soluble proteins, no gene assigned.
- KLMA_70251_OG_M1_COP_coated [endoplasmic reticulum] → KLMA 70251 OG M1 COP coated [cytoplasm]. KLMA_70251_OG_M1_COPII_common_ERGLA_Sec12p_Sar1p_Sec23p_Sec24p_Erv29p COPII formation, no gene assigned.
- H2O [cytoplasm] + GTP [cytoplasm] + KLMA 70251 OG M1 COP coated [cytoplasm] → H+ [cytoplasm] + phosphate [cytoplasm] + GDP [cytoplasm] + KLMA 70251 OG M1[Golgi] [Golgi]. KLMA_70251_OG_M1_COPII_common_ERGLA_Ypt1p_Uso1p_bug1p_Bet3p_Bet5p_Trs20p_Trs23p_Trs31p_Trs33p COPII fusion, no gene assigned.
- 3 H2O[endoplasmic reticulum] + KLMA_70262_G3M9 [endoplasmic reticulum] → 3 D-glucose[endoplasmic reticulum] + KLMA_70262_G2M9 [endoplasmic reticulum]. KLMA_70262_ERNG_FLI_NG_Cwh41p_complex ER Glycan trimming I, no gene assigned.
- 3 H2O[endoplasmic reticulum] + KLMA_70262_G2M9 [endoplasmic reticulum] → 3 D-glucose[endoplasmic reticulum] + KLMA_70262_G1M9 [endoplasmic reticulum]. KLMA_70262_ERNG_FLII_NG_Rot2p_complex ER Glycan trimming II, no gene assigned.
- 3 H2O[endoplasmic reticulum] + KLMA_70262_G1M9 [endoplasmic reticulum] → 3 D-glucose[endoplasmic reticulum] + KLMA_70262_M9 [endoplasmic reticulum]. KLMA_70262_ERNG_FLIII_NG_Rot2p_complex ER Glycan trimming III, no gene assigned.
- 3 H2O[endoplasmic reticulum] + KLMA_70262_M9 [endoplasmic reticulum] → 3 D-mannose [endoplasmic reticulum] + KLMA_70262_M8 [endoplasmic reticulum]. KLMA_70262_ERNG_FLIV_NG_Mns1p_complex ER demanosylation I, no gene assigned.
- H2O[endoplasmic reticulum] + GTP [endoplasmic reticulum] + KLMA_70262_M8 [endoplasmic reticulum] → H+[endoplasmic reticulum] + GDP [endoplasmic reticulum] + phosphate [endoplasmic reticulum] + KLMA_70262_M8_COP_coated [endoplasmic reticulum]. KLMA_70262_M8_COPII_TransM_ERGL1B_sec_Sec12p_Sar1p_Sec23p_Sec24p_Bet1p_Bos1p_complex Pre budding complex forming for soluble proteins, no gene assigned.
- KLMA_70262_M8_COP_coated [endoplasmic reticulum] → KLMA 70262 M8 COP coated [cytoplasm]. KLMA_70262_M8_COPII_common_ERGLA_Sec12p_Sar1p_Sec23p_Sec24p_Erv29p COPII formation, no gene assigned.
- H2O [cytoplasm] + GTP [cytoplasm] + KLMA 70262 M8 COP coated [cytoplasm] → H+ [cytoplasm] + phosphate [cytoplasm] + GDP [cytoplasm] + KLMA 70262 M8[Golgi] [Golgi]. KLMA_70262_M8_COPII_common_ERGLA_Ypt1p_Uso1p_bug1p_Bet3p_Bet5p_Trs20p_Trs23p_Trs31p_Trs33p COPII fusion, no gene assigned.
- 8 H2O[endoplasmic reticulum] + 8 ATP [endoplasmic reticulum] + KLMA_70262_M9 [endoplasmic reticulum] → 8 H+[endoplasmic reticulum] + 8 phosphate [endoplasmic reticulum] + 8 ADP [endoplasmic reticulum] + KLMA_70262_M9_misf [endoplasmic reticulum]. KLMA 70262 M9 ERAD misfold sec Kar2p complex, no gene assigned.
- 3 H2O[endoplasmic reticulum] + KLMA_70262_M9_misf_G1 [endoplasmic reticulum] → 3 D-mannose [endoplasmic reticulum] + KLMA_70262_M9_misf_G2 [endoplasmic reticulum]. KLMA_70262_M9_ER demanosylation_s_ERAD3A_sec_Mns1p_complex, no gene assigned.
- 3 H2O[endoplasmic reticulum] + KLMA_70262_M9_misf_G2 [endoplasmic reticulum] → 3 D-mannose [endoplasmic reticulum] + KLMA_70262_M9_misf_G3 [endoplasmic reticulum]. KLMA_70262_M9_ERNG_FL_NG_Htm1p_Pdi1P complex ER demanosylation, no gene assigned.
- 80 H2O[endoplasmic reticulum] + 80 ATP [endoplasmic reticulum] + KLMA_70262_M9_misf2 [endoplasmic reticulum] → 80 H+[endoplasmic reticulum] + 80 phosphate [endoplasmic reticulum] + 80 ADP [endoplasmic reticulum] + KLMA_70262_M9_misfolding_acc [endoplasmic reticulum]. KLMA 70262 M9 cycle accumulation sec acc kar2p complex, no gene assigned.
- 3 H2O[endoplasmic reticulum] + KLMA_70289_G3M9 [endoplasmic reticulum] → 3 D-glucose[endoplasmic reticulum] + KLMA_70289_G2M9 [endoplasmic reticulum]. KLMA_70289_ERNG_FLI_NG_Cwh41p_complex ER Glycan trimming I, no gene assigned.
- 3 H2O[endoplasmic reticulum] + KLMA_70289_G2M9 [endoplasmic reticulum] → 3 D-glucose[endoplasmic reticulum] + KLMA_70289_G1M9 [endoplasmic reticulum]. KLMA_70289_ERNG_FLII_NG_Rot2p_complex ER Glycan trimming II, no gene assigned.
- 3 H2O[endoplasmic reticulum] + KLMA_70289_G1M9 [endoplasmic reticulum] → 3 D-glucose[endoplasmic reticulum] + KLMA_70289_M9 [endoplasmic reticulum]. KLMA_70289_ERNG_FLIII_NG_Rot2p_complex ER Glycan trimming III, no gene assigned.
- 3 H2O[endoplasmic reticulum] + KLMA_70289_M9 [endoplasmic reticulum] → 3 D-mannose [endoplasmic reticulum] + KLMA_70289_M8 [endoplasmic reticulum]. KLMA_70289_ERNG_FLIV_NG_Mns1p_complex ER demanosylation I, no gene assigned.
- H2O[endoplasmic reticulum] + GTP [endoplasmic reticulum] + KLMA_70289_M8 [endoplasmic reticulum] → H+[endoplasmic reticulum] + GDP [endoplasmic reticulum] + phosphate [endoplasmic reticulum] + KLMA_70289_M8_COP_coated [endoplasmic reticulum]. KLMA_70289_M8_COPII_TransM_ERGL1B_sec_Sec12p_Sar1p_Sec23p_Sec24p_Bet1p_Bos1p_complex Pre budding complex forming for soluble proteins, no gene assigned.
- KLMA_70289_M8_COP_coated [endoplasmic reticulum] → KLMA 70289 M8 COP coated [cytoplasm]. KLMA_70289_M8_COPII_common_ERGLA_Sec12p_Sar1p_Sec23p_Sec24p_Erv29p COPII formation, no gene assigned.
- H2O [cytoplasm] + GTP [cytoplasm] + KLMA 70289 M8 COP coated [cytoplasm] → H+ [cytoplasm] + phosphate [cytoplasm] + GDP [cytoplasm] + KLMA 70289 M8[Golgi] [Golgi]. KLMA_70289_M8_COPII_common_ERGLA_Ypt1p_Uso1p_bug1p_Bet3p_Bet5p_Trs20p_Trs23p_Trs31p_Trs33p COPII fusion, no gene assigned.
- 11 H2O[endoplasmic reticulum] + 11 ATP [endoplasmic reticulum] + KLMA_70289_M9 [endoplasmic reticulum] → 11 H+[endoplasmic reticulum] + 11 phosphate [endoplasmic reticulum] + 11 ADP [endoplasmic reticulum] + KLMA_70289_M9_misf [endoplasmic reticulum]. KLMA 70289 M9 ERAD misfold sec Kar2p complex, no gene assigned.
- 3 H2O[endoplasmic reticulum] + KLMA_70289_M9_misf_G1 [endoplasmic reticulum] → 3 D-mannose [endoplasmic reticulum] + KLMA_70289_M9_misf_G2 [endoplasmic reticulum]. KLMA_70289_M9_ER demanosylation_s_ERAD3A_sec_Mns1p_complex, no gene assigned.
- 3 H2O[endoplasmic reticulum] + KLMA_70289_M9_misf_G2 [endoplasmic reticulum] → 3 D-mannose [endoplasmic reticulum] + KLMA_70289_M9_misf_G3 [endoplasmic reticulum]. KLMA_70289_M9_ERNG_FL_NG_Htm1p_Pdi1P complex ER demanosylation, no gene assigned.
- 6-O-2-O-((2-aminoethyl)phosphoryl)-alpha-D-mannosyl-(1-2)-{alpha-D-mannosyl-2-O-((2-aminoethyl)phosphoryl)-(1-2)-alpha-D-mannosyl-(1-6)-2-O-((2-aminoethyl)phosphoryl)-alpha-D-mannosyl-(1-4)-alpha-D-glucosaminyl}-O-acyl-1-phosphatidyl-1D-myo-inositol [endoplasmic reticulum] + KLMA_50637 [endoplasmic reticulum] → H2O[endoplasmic reticulum] + KLMA_50637_GPI_G1 [endoplasmic reticulum]. KLMA_50637_GPI_the luminal part of the protein is attached to a GPI anchor via a phosphoethanolaminethe luminal part of the protein is attached to a GPI anchor via a phosphoethanolamine_GPIR_complex, no gene assigned.
- KLMA_50637_GPI_G1 [endoplasmic reticulum] → palmitate [endoplasmic reticulum membrane] + KLMA_50637_GPI_G2 [endoplasmic reticulum]. KLMA_50637_GPI_removes the acyl chain from the inositol_Bst1p, no gene assigned.
- 110 H2O[endoplasmic reticulum] + 110 ATP [endoplasmic reticulum] + KLMA_70289_M9_misf2 [endoplasmic reticulum] → 110 H+[endoplasmic reticulum] + 110 phosphate [endoplasmic reticulum] + 110 ADP [endoplasmic reticulum] + KLMA_70289_M9_misfolding_acc [endoplasmic reticulum]. KLMA 70289 M9 cycle accumulation sec acc kar2p complex, no gene assigned.
- H2O[endoplasmic reticulum] + KLMA_70295_G3M9 [endoplasmic reticulum] → D-glucose[endoplasmic reticulum] + KLMA_70295_G2M9 [endoplasmic reticulum]. KLMA_70295_ERNG_FLI_NG_Cwh41p_complex ER Glycan trimming I, no gene assigned.
- H2O[endoplasmic reticulum] + KLMA_70295_G2M9 [endoplasmic reticulum] → D-glucose[endoplasmic reticulum] + KLMA_70295_G1M9 [endoplasmic reticulum]. KLMA_70295_ERNG_FLII_NG_Rot2p_complex ER Glycan trimming II, no gene assigned.
- H2O[endoplasmic reticulum] + KLMA_70295_G1M9 [endoplasmic reticulum] → D-glucose[endoplasmic reticulum] + KLMA_70295_M9 [endoplasmic reticulum]. KLMA_70295_ERNG_FLIII_NG_Rot2p_complex ER Glycan trimming III, no gene assigned.
- H2O[endoplasmic reticulum] + KLMA_70295_M9 [endoplasmic reticulum] → D-mannose [endoplasmic reticulum] + KLMA_70295_M8 [endoplasmic reticulum]. KLMA_70295_ERNG_FLIV_NG_Mns1p_complex ER demanosylation I, no gene assigned.
- H2O[endoplasmic reticulum] + GTP [endoplasmic reticulum] + KLMA_70295_M8 [endoplasmic reticulum] → H+[endoplasmic reticulum] + GDP [endoplasmic reticulum] + phosphate [endoplasmic reticulum] + KLMA_70295_M8_COP_coated [endoplasmic reticulum]. KLMA_70295_M8_COPII_TransM_ERGL1B_sec_Sec12p_Sar1p_Sec23p_Sec24p_Bet1p_Bos1p_complex Pre budding complex forming for soluble proteins, no gene assigned.
- KLMA_70295_M8_COP_coated [endoplasmic reticulum] → KLMA 70295 M8 COP coated [cytoplasm]. KLMA_70295_M8_COPII_common_ERGLA_Sec12p_Sar1p_Sec23p_Sec24p_Erv29p COPII formation, no gene assigned.
- H2O [cytoplasm] + GTP [cytoplasm] + KLMA 70295 M8 COP coated [cytoplasm] → H+ [cytoplasm] + phosphate [cytoplasm] + GDP [cytoplasm] + KLMA 70295 M8[Golgi] [Golgi]. KLMA_70295_M8_COPII_common_ERGLA_Ypt1p_Uso1p_bug1p_Bet3p_Bet5p_Trs20p_Trs23p_Trs31p_Trs33p COPII fusion, no gene assigned.
- H2O[endoplasmic reticulum] + ATP [endoplasmic reticulum] + KLMA_70295_M9 [endoplasmic reticulum] → H+[endoplasmic reticulum] + phosphate [endoplasmic reticulum] + ADP [endoplasmic reticulum] + KLMA_70295_M9_misf [endoplasmic reticulum]. KLMA 70295 M9 ERAD misfold sec Kar2p complex, no gene assigned.
- H2O[endoplasmic reticulum] + KLMA_70295_M9_misf_G1 [endoplasmic reticulum] → D-mannose [endoplasmic reticulum] + KLMA_70295_M9_misf_G2 [endoplasmic reticulum]. KLMA_70295_M9_ER demanosylation_s_ERAD3A_sec_Mns1p_complex, no gene assigned.
- H2O[endoplasmic reticulum] + KLMA_70295_M9_misf_G2 [endoplasmic reticulum] → D-mannose [endoplasmic reticulum] + KLMA_70295_M9_misf_G3 [endoplasmic reticulum]. KLMA_70295_M9_ERNG_FL_NG_Htm1p_Pdi1P complex ER demanosylation, no gene assigned.
- 10 H2O[endoplasmic reticulum] + 10 ATP [endoplasmic reticulum] + KLMA_70295_M9_misf2 [endoplasmic reticulum] → 10 H+[endoplasmic reticulum] + 10 phosphate [endoplasmic reticulum] + 10 ADP [endoplasmic reticulum] + KLMA_70295_M9_misfolding_acc [endoplasmic reticulum]. KLMA 70295 M9 cycle accumulation sec acc kar2p complex, no gene assigned.
- 9 H2O[endoplasmic reticulum] + 9 ATP [endoplasmic reticulum] + KLMA_70301 [endoplasmic reticulum] → 9 H+[endoplasmic reticulum] + 9 phosphate [endoplasmic reticulum] + 9 ADP [endoplasmic reticulum] + KLMA_70301_misf [endoplasmic reticulum]. KLMA 70301 ERAD misfold sec Kar2p complex, no gene assigned.
- 90 H2O[endoplasmic reticulum] + 90 ATP [endoplasmic reticulum] + KLMA_70301_misf2 [endoplasmic reticulum] → 90 H+[endoplasmic reticulum] + 90 phosphate [endoplasmic reticulum] + 90 ADP [endoplasmic reticulum] + KLMA_70301_misfolding_acc [endoplasmic reticulum]. KLMA 70301 cycle accumulation sec acc kar2p complex, no gene assigned.
- H2O[endoplasmic reticulum] + GTP [endoplasmic reticulum] + KLMA_70301 [endoplasmic reticulum] → H+[endoplasmic reticulum] + GDP [endoplasmic reticulum] + phosphate [endoplasmic reticulum] + KLMA_70301_COP_coated [endoplasmic reticulum]. KLMA_70301_COPII_TransM_ERGL1B_sec_Sec12p_Sar1p_Sec23p_Sec24p_Bet1p_Bos1p_complex Pre budding complex forming for soluble proteins, no gene assigned.
- KLMA_70301_COP_coated [endoplasmic reticulum] → KLMA 70301 COP coated [cytoplasm]. KLMA_70301_COPII_common_ERGLA_Sec12p_Sar1p_Sec23p_Sec24p_Erv29p COPII formation, no gene assigned.
- H2O [cytoplasm] + GTP [cytoplasm] + KLMA 70301 COP coated [cytoplasm] → H+ [cytoplasm] + phosphate [cytoplasm] + GDP [cytoplasm] + KLMA_70301[Golgi] [Golgi]. KLMA_70301_COPII_common_ERGLA_Ypt1p_Uso1p_bug1p_Bet3p_Bet5p_Trs20p_Trs23p_Trs31p_Trs33p COPII fusion, no gene assigned.
- 3 H2O[endoplasmic reticulum] + KLMA_70313_OG_M1_G3M9 [endoplasmic reticulum] → 3 D-glucose[endoplasmic reticulum] + KLMA_70313_OG_M1_G2M9 [endoplasmic reticulum]. KLMA_70313_OG_M1_ERNG_FLI_NG_Cwh41p_complex ER Glycan trimming I, no gene assigned.
- 3 H2O[endoplasmic reticulum] + KLMA_70313_OG_M1_G2M9 [endoplasmic reticulum] → 3 D-glucose[endoplasmic reticulum] + KLMA_70313_OG_M1_G1M9 [endoplasmic reticulum]. KLMA_70313_OG_M1_ERNG_FLII_NG_Rot2p_complex ER Glycan trimming II, no gene assigned.
- 3 H2O[endoplasmic reticulum] + KLMA_70313_OG_M1_G1M9 [endoplasmic reticulum] → 3 D-glucose[endoplasmic reticulum] + KLMA_70313_OG_M1_M9 [endoplasmic reticulum]. KLMA_70313_OG_M1_ERNG_FLIII_NG_Rot2p_complex ER Glycan trimming III, no gene assigned.
- 3 H2O[endoplasmic reticulum] + KLMA_70313_OG_M1_M9 [endoplasmic reticulum] → 3 D-mannose [endoplasmic reticulum] + KLMA_70313_OG_M1_M8 [endoplasmic reticulum]. KLMA_70313_OG_M1_ERNG_FLIV_NG_Mns1p_complex ER demanosylation I, no gene assigned.
- H2O[endoplasmic reticulum] + GTP [endoplasmic reticulum] + KLMA_70313_OG_M1_M8 [endoplasmic reticulum] → H+[endoplasmic reticulum] + GDP [endoplasmic reticulum] + phosphate [endoplasmic reticulum] + KLMA_70313_OG_M1_M8_COP_coated [endoplasmic reticulum]. KLMA_70313_OG_M1_M8_s_COPII_normal_ERGL1A_sec_Sec12p_Sar1p_Sec23p_Sec24p_Erv29p_Bet1p_Bos1p_complex Pre budding complex forming for soluble proteins, no gene assigned.
- KLMA_70313_OG_M1_M8_COP_coated [endoplasmic reticulum] → KLMA 70313 OG M1 M8 COP coated [cytoplasm]. KLMA_70313_OG_M1_M8_COPII_common_ERGLA_Sec12p_Sar1p_Sec23p_Sec24p_Erv29p COPII formation, no gene assigned.
- H2O [cytoplasm] + GTP [cytoplasm] + KLMA 70313 OG M1 M8 COP coated [cytoplasm] → H+ [cytoplasm] + phosphate [cytoplasm] + GDP [cytoplasm] + KLMA 70313 OG M1 M8[Golgi] [Golgi]. KLMA_70313_OG_M1_M8_COPII_common_ERGLA_Ypt1p_Uso1p_bug1p_Bet3p_Bet5p_Trs20p_Trs23p_Trs31p_Trs33p COPII fusion, no gene assigned.
- 13 H2O[endoplasmic reticulum] + 13 ATP [endoplasmic reticulum] + KLMA_70313_OG_M1_M9 [endoplasmic reticulum] → 13 H+[endoplasmic reticulum] + 13 phosphate [endoplasmic reticulum] + 13 ADP [endoplasmic reticulum] + KLMA_70313_OG_M1_M9_misf [endoplasmic reticulum]. KLMA 70313 OG M1 M9 ERAD misfold sec Kar2p complex, no gene assigned.
- 3 H2O[endoplasmic reticulum] + KLMA_70313_OG_M1_M9_misf_G1 [endoplasmic reticulum] → 3 D-mannose [endoplasmic reticulum] + KLMA_70313_OG_M1_M9_misf_G2 [endoplasmic reticulum]. KLMA_70313_OG_M1_M9_ER demanosylation_s_ERAD3A_sec_Mns1p_complex, no gene assigned.
- 3 H2O[endoplasmic reticulum] + KLMA_70313_OG_M1_M9_misf_G2 [endoplasmic reticulum] → 3 D-mannose [endoplasmic reticulum] + KLMA_70313_OG_M1_M9_misf_G3 [endoplasmic reticulum]. KLMA_70313_OG_M1_M9_ERNG_FL_NG_Htm1p_Pdi1P complex ER demanosylation, no gene assigned.
- 130 H2O[endoplasmic reticulum] + 130 ATP [endoplasmic reticulum] + KLMA_70313_OG_M1_M9_misf2 [endoplasmic reticulum] → 130 H+[endoplasmic reticulum] + 130 phosphate [endoplasmic reticulum] + 130 ADP [endoplasmic reticulum] + KLMA_70313_OG_M1_M9_misfolding_acc [endoplasmic reticulum]. KLMA 70313 OG M1 M9 cycle accumulation sec acc kar2p complex, no gene assigned.
- 8 H2O[endoplasmic reticulum] + 8 ATP [endoplasmic reticulum] + KLMA_70354 [endoplasmic reticulum] → 8 H+[endoplasmic reticulum] + 8 phosphate [endoplasmic reticulum] + 8 ADP [endoplasmic reticulum] + KLMA_70354_misf [endoplasmic reticulum]. KLMA 70354 ERAD misfold sec Kar2p complex, no gene assigned.
- 80 H2O[endoplasmic reticulum] + 80 ATP [endoplasmic reticulum] + KLMA_70354_misf2 [endoplasmic reticulum] → 80 H+[endoplasmic reticulum] + 80 phosphate [endoplasmic reticulum] + 80 ADP [endoplasmic reticulum] + KLMA_70354_misfolding_acc [endoplasmic reticulum]. KLMA 70354 cycle accumulation sec acc kar2p complex, no gene assigned.
- H2O[endoplasmic reticulum] + GTP [endoplasmic reticulum] + KLMA_70354 [endoplasmic reticulum] → H+[endoplasmic reticulum] + GDP [endoplasmic reticulum] + phosphate [endoplasmic reticulum] + KLMA_70354_COP_coated [endoplasmic reticulum]. KLMA_70354_COPII_TransM_ERGL1B_sec_Sec12p_Sar1p_Sec23p_Sec24p_Bet1p_Bos1p_complex Pre budding complex forming for soluble proteins, no gene assigned.
- KLMA_70354_COP_coated [endoplasmic reticulum] → KLMA 70354 COP coated [cytoplasm]. KLMA_70354_COPII_common_ERGLA_Sec12p_Sar1p_Sec23p_Sec24p_Erv29p COPII formation, no gene assigned.
- H2O [cytoplasm] + GTP [cytoplasm] + KLMA 70354 COP coated [cytoplasm] → H+ [cytoplasm] + phosphate [cytoplasm] + GDP [cytoplasm] + KLMA_70354[Golgi] [Golgi]. KLMA_70354_COPII_common_ERGLA_Ypt1p_Uso1p_bug1p_Bet3p_Bet5p_Trs20p_Trs23p_Trs31p_Trs33p COPII fusion, no gene assigned.
- 3 H2O[endoplasmic reticulum] + KLMA_70377_G3M9 [endoplasmic reticulum] → 3 D-glucose[endoplasmic reticulum] + KLMA_70377_G2M9 [endoplasmic reticulum]. KLMA_70377_ERNG_FLI_NG_Cwh41p_complex ER Glycan trimming I, no gene assigned.
- 3 H2O[endoplasmic reticulum] + KLMA_70377_G2M9 [endoplasmic reticulum] → 3 D-glucose[endoplasmic reticulum] + KLMA_70377_G1M9 [endoplasmic reticulum]. KLMA_70377_ERNG_FLII_NG_Rot2p_complex ER Glycan trimming II, no gene assigned.
- 3 H2O[endoplasmic reticulum] + KLMA_70377_G1M9 [endoplasmic reticulum] → 3 D-glucose[endoplasmic reticulum] + KLMA_70377_M9 [endoplasmic reticulum]. KLMA_70377_ERNG_FLIII_NG_Rot2p_complex ER Glycan trimming III, no gene assigned.
- 3 H2O[endoplasmic reticulum] + KLMA_70377_M9 [endoplasmic reticulum] → 3 D-mannose [endoplasmic reticulum] + KLMA_70377_M8 [endoplasmic reticulum]. KLMA_70377_ERNG_FLIV_NG_Mns1p_complex ER demanosylation I, no gene assigned.
- H2O[endoplasmic reticulum] + GTP [endoplasmic reticulum] + KLMA_70377_M8 [endoplasmic reticulum] → H+[endoplasmic reticulum] + GDP [endoplasmic reticulum] + phosphate [endoplasmic reticulum] + KLMA_70377_M8_COP_coated [endoplasmic reticulum]. KLMA_70377_M8_COPII_TransM_ERGL1B_sec_Sec12p_Sar1p_Sec23p_Sec24p_Bet1p_Bos1p_complex Pre budding complex forming for soluble proteins, no gene assigned.
- KLMA_70377_M8_COP_coated [endoplasmic reticulum] → KLMA 70377 M8 COP coated [cytoplasm]. KLMA_70377_M8_COPII_common_ERGLA_Sec12p_Sar1p_Sec23p_Sec24p_Erv29p COPII formation, no gene assigned.
- H2O [cytoplasm] + GTP [cytoplasm] + KLMA 70377 M8 COP coated [cytoplasm] → H+ [cytoplasm] + phosphate [cytoplasm] + GDP [cytoplasm] + KLMA 70377 M8[Golgi] [Golgi]. KLMA_70377_M8_COPII_common_ERGLA_Ypt1p_Uso1p_bug1p_Bet3p_Bet5p_Trs20p_Trs23p_Trs31p_Trs33p COPII fusion, no gene assigned.
- 14 H2O[endoplasmic reticulum] + 14 ATP [endoplasmic reticulum] + KLMA_70377_M9 [endoplasmic reticulum] → 14 H+[endoplasmic reticulum] + 14 phosphate [endoplasmic reticulum] + 14 ADP [endoplasmic reticulum] + KLMA_70377_M9_misf [endoplasmic reticulum]. KLMA 70377 M9 ERAD misfold sec Kar2p complex, no gene assigned.
- 3 H2O[endoplasmic reticulum] + KLMA_70377_M9_misf_G1 [endoplasmic reticulum] → 3 D-mannose [endoplasmic reticulum] + KLMA_70377_M9_misf_G2 [endoplasmic reticulum]. KLMA_70377_M9_ER demanosylation_s_ERAD3A_sec_Mns1p_complex, no gene assigned.
- 3 H2O[endoplasmic reticulum] + KLMA_70377_M9_misf_G2 [endoplasmic reticulum] → 3 D-mannose [endoplasmic reticulum] + KLMA_70377_M9_misf_G3 [endoplasmic reticulum]. KLMA_70377_M9_ERNG_FL_NG_Htm1p_Pdi1P complex ER demanosylation, no gene assigned.
- 140 H2O[endoplasmic reticulum] + 140 ATP [endoplasmic reticulum] + KLMA_70377_M9_misf2 [endoplasmic reticulum] → 140 H+[endoplasmic reticulum] + 140 phosphate [endoplasmic reticulum] + 140 ADP [endoplasmic reticulum] + KLMA_70377_M9_misfolding_acc [endoplasmic reticulum]. KLMA 70377 M9 cycle accumulation sec acc kar2p complex, no gene assigned.
- 16 H2O[endoplasmic reticulum] + 16 ATP [endoplasmic reticulum] + KLMA_70381 [endoplasmic reticulum] → 16 H+[endoplasmic reticulum] + 16 phosphate [endoplasmic reticulum] + 16 ADP [endoplasmic reticulum] + KLMA_70381_misf [endoplasmic reticulum]. KLMA 70381 ERAD misfold sec Kar2p complex, no gene assigned.